Anthocyanin biosynthesis in Lactiplantibacillus plantarum
Subsystem of Lactobacillus plantarum strain CIF17AN8 (Tjmoutinho/Lactobacillus), a genome-scale metabolic model of Lactiplantibacillus plantarum. It holds 6 reactions and 1 gene.
The model file names no subsystems; reactions are grouped by the subsystem or pathway that their identifiers have in BiGG, VMH, KEGG or MetaCyc, so a group may be only a fragment of its pathway.

1. hydroxycinnamoyl-CoA:anthocyanidin 3,5-diglucoside 5-O-glucoside-6'''-O-hydroxycinnamoyltransferase, EC 2.3.1.153
   4-Coumaroyl-CoA + Pelargonin ⇌ CoA + Pelargonidin 3-O-beta-D-glucoside 5-O-(6-coumaroyl-beta-D-glucoside)  (cytosol)
   Genes: 1590_._347_._peg_._2038

2. hydroxycinnamoyl-CoA:anthocyanidin 3,5-diglucoside 5-O-glucoside-6'''-O-hydroxycinnamoyltransferase, EC 2.3.1.153
   Caffeoyl-CoA + Cyanin ⇌ CoA + Cyanidin 3-glucoside 5-caffeoylglucoside  (cytosol)
   Genes: 1590_._347_._peg_._2038

3. hydroxycinnamoyl-CoA:anthocyanidin 3,5-diglucoside 5-O-glucoside-6'''-O-hydroxycinnamoyltransferase, EC 2.3.1.153
   Caffeoyl-CoA + Delphin ⇌ CoA + Delphinidin 3-glucoside 5-caffoyl-glucoside  (cytosol)
   Genes: 1590_._347_._peg_._2038

4. hydroxycinnamoyl-CoA:anthocyanidin 3,5-diglucoside 5-O-glucoside-6'''-O-hydroxycinnamoyltransferase, EC 2.3.1.153
   4-Coumaroyl-CoA + Delphin ⇌ CoA + Delphinidin 3-O-beta-D-glucoside 5-O-(6-coumaroyl-beta-D-glucoside)  (cytosol)
   Genes: 1590_._347_._peg_._2038

5. hydroxycinnamoyl-CoA:anthocyanidin 3,5-diglucoside 5-O-glucoside-6'''-O-hydroxycinnamoyltransferase, EC 2.3.1.153
   Caffeoyl-CoA + Pelargonin ⇌ CoA + Pelargonidin 3-glucoside 5-caffeoylglucoside  (cytosol)
   Genes: 1590_._347_._peg_._2038

6. hydroxycinnamoyl-CoA:anthocyanidin 3,5-diglucoside 5-O-glucoside-6'''-O-hydroxycinnamoyltransferase, EC 2.3.1.153
   4-Coumaroyl-CoA + Cyanin ⇌ CoA + Cyanidin 3-O-beta-D-glucoside 5-O-(6-coumaroyl-beta-D-glucoside)  (cytosol)
   Genes: 1590_._347_._peg_._2038